Terpenoid backbone biosynthesis in Escherichia coli O104 H4 str 01 09591
Subsystem of AGORA2 Escherichia coli O104 H4 str 01 09591, a genome-scale metabolic model of Escherichia coli O104 H4 str 01 09591, version 2.01. It holds 19 reactions and 14 genes.

- Glyceraldehyde 3-phosphate + proton + Pyruvate => Carbon dioxide + 1-deoxy-D-xylulose 5-phosphate in the cytosol. 1-deoxy-D-xylulose 5-phosphate synthase (EC 4.1.3.37), encoded by 1042803.5.432.peg.
- 1-deoxy-D-xylulose 5-phosphate + proton + Nicotinamide adenine dinucleotide phosphate - reduced <=> 2-C-methyl-D-erythritol 4-phosphate + Nicotinamide adenine dinucleotide phosphate in the cytosol. 1-deoxy-D-xylulose reductoisomerase, reversible (EC 1.1.1.267), encoded by HUSEC41_RS00900 or WP_000811923.1.
- 2-C-methyl-D-erythritol 4-phosphate + CTP + proton => 4-(cytidine 5-diphospho)-2-C-methyl-D-erythritol + Diphosphate in the cytosol. 2-C-methyl-D-erythritol 4-phosphate cytidylyltransferase (EC 2.7.7.60), encoded by HUSEC41_RS15505 or WP_000246138.1.
- 4-(cytidine 5-diphospho)-2-C-methyl-D-erythritol + ATP => 2-phospho-4-(cytidine 5-diphospho)-2-C-methyl-D-erythritol + ADP + proton in the cytosol. 4-(cytidine 5-diphospho)-2-C-methyl-D-erythritol kinase (EC 2.7.1.148), no gene assigned.
- 2-phospho-4-(cytidine 5-diphospho)-2-C-methyl-D-erythritol => 2-C-methyl-D-erythritol 2,4-cyclodiphosphate + CMP in the cytosol. 2-C-methyl-D-erythritol 2,4-cyclodiphosphate synthase (EC 4.6.1.12), encoded by WP_001219242.1 or HUSEC41_RS15500.
- 2-C-methyl-D-erythritol 2,4-cyclodiphosphate + Nicotinamide adenine dinucleotide - reduced => 1-hydroxy-2-methyl-2-(E)-butenyl 4-diphosphate + Water + Nicotinamide adenine dinucleotide in the cytosol. 2C-methyl-D-erythritol 2,4 cyclodiphosphate dehydratase (EC 1.17.7.1), encoded by HUSEC41_RS14370.
- 1-hydroxy-2-methyl-2-(E)-butenyl 4-diphosphate + proton + Nicotinamide adenine dinucleotide - reduced => Dimethylallyl diphosphate + Water + Nicotinamide adenine dinucleotide in the cytosol. 1-hydroxy-2-methyl-2-(E)-butenyl 4-diphosphate reductase (dmpp) (EC 1.17.1.2), encoded by HUSEC41_RS00140 or WP_001166395.1.
- Aspulvinone E + 2 Dimethylallyl diphosphate <=> Aspulvinone H + 2 Diphosphate in the cytosol. Dimethylallyl-diphosphate:aspulvinone-E dimethylallyltransferase, encoded by HUSEC41_RS23355.
- 1-hydroxy-2-methyl-2-(E)-butenyl 4-diphosphate + proton + Nicotinamide adenine dinucleotide phosphate - reduced <=> Dimethylallyl diphosphate + Water + Nicotinamide adenine dinucleotide phosphate in the cytosol. 4-hydroxy-3-methylbut-2-enyl diphosphate reductase (NADP), reversible (EC 1.17.1.2), encoded by WP_001166395.1 or HUSEC41_RS00140.
- Dimethylallyl diphosphate + Leachianone G <=> Diphosphate + Sophoraflavanone G in the cytosol. dimethylallyl-diphosphate:leachianone-G 2-dimethylallyltransferase, encoded by HUSEC41_RS24410.
- Dimethylallyl diphosphate + Naringenin <=> Flavaprenin + Diphosphate in the cytosol. dimethylallyl-diphosphate:naringenin 8-dimethylallyltransferase, encoded by HUSEC41_RS22695.
- 1-hydroxy-2-methyl-2-(E)-butenyl 4-diphosphate + proton + Nicotinamide adenine dinucleotide - reduced => Water + Isopentenyl diphosphate + Nicotinamide adenine dinucleotide in the cytosol. 1-hydroxy-2-methyl-2-(E)-butenyl 4-diphosphate reductase (ipdp) (EC 1.17.1.2), encoded by WP_001166395.1 or HUSEC41_RS00140.
- 2-trans,6-trans,10-trans-geranylgeranyl diphosphate(3-) + Isopentenyl diphosphate => all-trans-Pentaprenyl diphosphate + Diphosphate in the cytosol. geranylgeranyltranstransferase (EC 2.5.1.81), encoded by HUSEC41_RS18480.
- Isopentenyl diphosphate + all-trans-Pentaprenyl diphosphate => all-trans-Hexaprenyl diphosphate + Diphosphate in the cytosol. trans-pentaprenyltranstransferase (EC 2.5.1.90), encoded by HUSEC41_RS18480.
- all-trans-Hexaprenyl diphosphate + Isopentenyl diphosphate => all-trans-Heptaprenyl diphosphate + Diphosphate in the cytosol. trans-hexaprenyltranstransferase (EC 2.5.1.30), encoded by HUSEC41_RS18480.
- all-trans-Heptaprenyl diphosphate + Isopentenyl diphosphate => all-trans-Octaprenyl diphosphate + Diphosphate in the cytosol. all-trans-Heptaprenyltransferase (EC 2.5.1.90), encoded by HUSEC41_RS18480.
- Farnesyl diphosphate + 4 Isopentenyl diphosphate => all-trans-Heptaprenyl diphosphate + 4 Diphosphate in the cytosol. prenyl transferase (EC 2.5.1.30), no gene assigned.
- 1-hydroxy-2-methyl-2-(E)-butenyl 4-diphosphate + proton + Nicotinamide adenine dinucleotide phosphate - reduced => Water + Isopentenyl diphosphate + Nicotinamide adenine dinucleotide phosphate in the cytosol. isopentenyl-diphosphateNAD(P)+ oxidoreductase (EC 1.17.1.2), encoded by WP_001166395.1 or HUSEC41_RS00140.
- 4-hydroxybenzoate + all-trans-Nonaprenyl diphosphate; solanesyl diphosphate <=> Nonaprenyl-4-hydroxybenzoate + Diphosphate in the cytosol. solanesyl-diphosphate:4-hydroxybenzoate nonaprenyltransferase, encoded by HUSEC41_RS23355.